Pentose and glucuronate interconversions in Holdemania filiformis
Subsystem of 61171.0 (lanl/friendlyNets), a genome-scale metabolic model of Holdemania filiformis. It holds 12 reactions and 13 genes.
The model file names no subsystems; reactions are grouped by the subsystem or pathway that their identifiers have in BiGG, VMH, KEGG or MetaCyc, so a group may be only a fragment of its pathway.

1. UDP-glucose:NAD+ 6-oxidoreductase, EC 1.1.1.22
   2 NAD + UDP-glucose + H2O <=> 2 NADH + UDPglucuronate + 3 H+  (cytosol)
   Genes: WP_006059752.1 or WP_270191402.1 or WP_270190965.1

2. 5-Dehydro-4-deoxy-D-glucuronate ketol-isomerase, EC 5.3.1.17
   5-Dehydro-4-deoxy-D-glucuronate <=> 2,5-Diketo-3-deoxy-D-gluconate  (cytosol)
   Genes: WP_270191783.1

3. 2-Dehydro-3-deoxy-D-gluconate:NAD+ 5-oxidoreductase, EC 1.1.1.125, 1.1.1.127
   2-keto-3-deoxygluconate + NAD <=> NADH + H+ + 2,5-Diketo-3-deoxy-D-gluconate  (cytosol)
   Genes: WP_270191782.1 or WP_270191601.1

4. D-Galacturonate aldose-ketose-isomerase, EC 5.3.1.12
   D-Galacturonate <=> D-Tagaturonate  (cytosol)
   Genes: WP_270190033.1

5. D-Altronate:NAD+ 3-oxidoreductase, EC 1.1.1.58
   D-Altronate + NAD <=> NADH + H+ + D-Tagaturonate  (cytosol)
   Genes: WP_270190144.1

6. D-Galacturonate aldose-ketose-isomerase, EC 5.3.1.12
   galacturonate <=> D-Tagaturonate  (cytosol)
   Genes: WP_270190033.1

7. ATP:L-xylulose 1-phosphotransferase, EC 2.7.1.5
   L-Lyxulose + ATP => L-Xylulose 1-phosphate + ADP + H+  (cytosol)
   Genes: WP_270191530.1

8. D-altronate hydro-lyase (2-dehydro-3-deoxy-D-gluconate-forming), EC 4.2.1.7
   D-Altronate => H2O + 2-keto-3-deoxygluconate  (cytosol)
   Genes: WP_270190145.1

9. D-Mannonate:NAD+ 5-oxidoreductase, EC 1.1.1.57
   D-Mannonate + NAD <=> D-Fructuronate + NADH + H+  (cytosol)
   Genes: WP_270191602.1

10. D-glucuronate aldose-ketose-isomerase, EC 5.3.1.12
   Glucuronate <=> D-Fructuronate  (cytosol)
   Genes: WP_270190033.1

11. D-mannonate hydro-lyase, EC 4.2.1.8
   D-Mannonate => H2O + 2-keto-3-deoxygluconate  (cytosol)
   Genes: WP_006058696.1

12. L-lyxose aldose-ketose-isomerase, EC 5.3.1.-
   L-Lyxulose <=> L-Lyxose  (cytosol)
   Genes: WP_270190897.1